Pathway: Carbon fixation pathways in prokaryotes - Bacillus sp. WR11
KEGG pathway bawr00720
Organism: Bacillus sp. WR11 (Prokaryotes > Bacteria > Bacilli > Bacillus)
Genes are placed on KEGG's reference pathway by orthology. The organism may not use every step.
Only part of this genome's gene assignments is listed here.
Class: Metabolism > Energy metabolism

Carbon fixation is an important pathway for autotrophs living in various environments. Plants and cyanobacteria fix CO2 as organic compounds using solar energy mainly by the reductive pentose phosphate cycle (also called Calvin cycle, Calvin-Benson cycle, or Calvin-Benson-Bassham cycle). There are, at least, five additional carbon fixation pathways known to exist in autotrophic bacteria and archaea, which differ in reducing compounds, energy source, and oxygen sensitivity of enzymes. (i) The reductive citric acid cycle (Arnon-Buchanan cycle) is found in microaerophiles and anaerobes, such as green sulfur bacteria. In one complete turn of this cycle, four molecules of CO2 are fixed by the enzymes that are sensitive to oxygen, resulting in the production of one molecule of oxaloacetate, which is itself an intermediate of the cycle. (ii) The reductive acetyl-CoA pathway (Wood-Ljungdahl pathway) is found in strictly anaerobic bacteria and archaea (Proteobacteria, Planctomycetes, Spirochaetes, and Euryarchaeota), some of which are methane-forming. A bifunctional enzyme, carbon monoxide dehydrogenase/acetyl-CoA synthase, catalyzes the reactions from CO2 to CO and from CO2 to a methyl group, and then to generate acetyl-CoA. (iii) The 3-hydroxypropionate bicycle is found in some green non-sulphur bacteria of the family Chloroflexaceae. In one complete turn of this bicycle, three molecules of bicarbonate are converted into one molecule of pyruvate. In addition, this bicycle provides the secondary benefit of useful intermediates for biosynthesis: acetyl-CoA, glyoxylate, and succinyl-CoA. (iv) The hydroxypropionate-hydroxybutyrate cycle is found in aerobic Crenarchaeota, Acidianus, Metallosphaera, and Sulfolobales. Some of the intermediates and the carboxylation reactions are the same as in the 3-hydroxypropionate bicycle. One complete turn of this cycle generates two molecules of acetyl-CoA, one of which is reutilized in the the cycle and the other is removed for cell material biosynthesis. (v) The dicarboxylate-hydroxybutyrate cycle was named after its intermediates: succinate (a kind of dicarboxylate) and hydroxybutyrate. This cycle has been found only in Ignicoccus hospitals, a strictly anaerobic hyperthermophilic archaea. Recent genome study suggests that this cycle may exist in Desulfurococcales (to which Ignicoccus belongs) and Thermoproteales (a taxon close to the origin of archaea). The first half of the cycle, from acetyl-CoA to succinate-CoA, corresponds to the reductive citric acid cycle and the latter half of the cycle, from succinate-CoA to two molecules of acetyl-CoA, corresponds to the hydroxypropionate-hydroxybutyrate cycle.

## Reactions
- Acetyl-CoA => Malonyl-CoA. ATP + Acetyl-CoA + HCO3- <=> ADP + Orthophosphate + Malonyl-CoA (R00742, EC 6.4.1.2). Catalysed by acetyl-CoA carboxylase carboxyl transferase subunit beta: D9C22_15610; acetyl-CoA carboxylase biotin carboxyl carrier protein: D9C22_12970.
- Succinate <=> Fumarate. Quinone + Succinate <=> Hydroquinone + Fumarate (R02164, EC 1.3.5.1). Catalysed by succinate dehydrogenase flavoprotein subunit: sdhA (D9C22_15215); succinate dehydrogenase iron-sulfur subunit: sdhB (D9C22_15210).
- Fumarate <=> (S)-Malate. (S)-Malate <=> Fumarate + H2O (R01082, EC 4.2.1.2). Catalysed by fumarate hydratase, class II: fumC (D9C22_17720).
- Pyruvate => Oxaloacetate. ATP + Pyruvate + HCO3- <=> ADP + Orthophosphate + Oxaloacetate (R00344, EC 6.4.1.1). Catalysed by pyruvate carboxylase: pyc (D9C22_07980).
- Oxaloacetate => (S)-Malate. (S)-Malate + NAD+ <=> Oxaloacetate + NADH + H+ (R00342, EC 1.1.1.37). Catalysed by malate dehydrogenase: mdh (D9C22_15565).
- Succinate => Succinyl-CoA. ATP + Succinate + CoA <=> ADP + Orthophosphate + Succinyl-CoA (R00405, EC 6.2.1.5). Catalysed by succinyl-CoA synthetase alpha subunit: sucD (D9C22_08605).
- Acetyl-CoA <=> Acetyl phosphate. Acetyl-CoA + Orthophosphate <=> CoA + Acetyl phosphate (R00230, EC 2.3.1.8). Catalysed by phosphate acetyltransferase: pta (D9C22_20235).

## Modules complete in this genome
- Phosphate acetyltransferase-acetate kinase pathway, acetyl-CoA => acetate (M00579)
